Organism: Bos taurus
Category: Metabolite Pathway / Metabolic
Propagated by homology from SMP0035921

## Description
A triglyceride (TG, triacylglycerol, TAG, or triacylglyceride) is an ester derived from glycerol and three fatty acids. Triglycerides are the main constituents of body fat in humans and other animals, as well as vegetable fat. They are also present in the blood to enable the bidirectional transference of adipose fat and blood glucose from the liver, and are a major component of human skin oils (Wikipedia). De novo biosynthesis of triglycerides is also known as the phosphatidic acid pathway, and it is mainly associated with the liver and adipose tissue. All membrane-localized enzymes are coloured dark green in the image. First, dihydroxyacetone phosphate (or glycerone phosphate) from glycolysis is used by the cytosolic enzyme glycerol-3-phosphate dehydrogenase [NAD(+)] to synthesize sn-glycerol 3-phosphate. Second, the mitochondrial outer membrane enzyme glycerol-3-phosphate acyltransferase esterifies an acyl-group to the sn-1 position of sn-glycerol 3-phosphate to form 1-acyl-sn-glycerol 3-phosphate (lysophosphatidic acid or LPA). The next three steps are localized to the endoplasmic reticulum membrane. The enzyme 1-acyl-sn-glycerol-3-phosphate acyltransferase converts LPA into phosphatidic acid (1,2-diacyl-sn-glycerol 3-phosphate) by esterifying an acyl-group to the sn-2 position of the glycerol backbone. Next, magnesium-dependent phosphatidate phosphatase catalyzes the conversion of phosphatidic acid into diacylglycerol. Last, the enzyme diacylglycerol O-acyltransferase synthesizes triacylglycerol from diacylglycerol and a fatty acyl-CoA.

## Steps
1. NADH + Dihydroxyacetone phosphate + Hydrogen Ion => NAD + Glycerol 3-phosphate; enzyme: Glycerol-3-phosphate dehydrogenase [NAD(+)], cytoplasmic (GPD1)
2. Heneicosanoyl-CoA + Glycerol 3-phosphate => Coenzyme A + LPA(21:0/0:0); enzyme: Dihydroxyacetone phosphate acyltransferase (GNPAT)
3. Transport: LPA(21:0/0:0) [Mitochondrial Outer Membrane] => LPA(21:0/0:0) [Endoplasmic Reticulum Membrane]
4. LPA(21:0/0:0) + Isoeicosanoyl-CoA => Coenzyme A + PA(21:0/i-20:0); enzyme: 1-acyl-sn-glycerol-3-phosphate acyltransferase alpha (AGPAT1)
5. Water + PA(21:0/i-20:0) => DG(21:0/i-20:0/0:0) + Phosphate; enzyme: Lipin 1 (LPIN1)
6. Isoheneicosanoyl-CoA + DG(21:0/i-20:0/0:0) => Coenzyme A + TG(21:0/i-20:0/i-21:0); enzyme: Diacylglycerol O-acyltransferase 1 (DGAT1)

## Linked pathways
Glycolysis via Dihydroxyacetone phosphate

## Proteins
Glycerol-3-phosphate dehydrogenase [NAD(+)], cytoplasmic (GPD1, Q5EA88); Dihydroxyacetone phosphate acyltransferase (GNPAT, A4IF87); Lipin 1 (LPIN1, E1BPE8); Diacylglycerol O-acyltransferase 1 (DGAT1, Q8MK44); 1-acyl-sn-glycerol-3-phosphate acyltransferase alpha (AGPAT1, Q95JH2)

## Metabolites
Coenzyme A; DG(21:0/i-20:0/0:0); Dihydroxyacetone phosphate; Glycerol 3-phosphate; Heneicosanoyl-CoA; Hydrogen Ion; Isoeicosanoyl-CoA; Isoheneicosanoyl-CoA; LPA(21:0/0:0); NAD; NADH; PA(21:0/i-20:0); Phosphate; TG(21:0/i-20:0/i-21:0); Water

## References
PMID 8944226, PMID 16305752, PMID 11860120, PMID 19393038, PMID 11827942, PMID 12077321

Pathway: De Novo Triacylglycerol Biosynthesis TG(21:0/i-20:0/i-21:0) (SMP0109751, PW110794)